Path2Models BMID000000142663: Starch and sucrose metabolism
Organism: Glaciecola psychrophila 170
24 reactions and 23 genes.
The model assigns no subsystems; reactions are grouped by the KEGG pathway of their KEGG reaction, so a group may be only a fragment of its pathway. Arrows are two-way because the pipeline did not curate directions.

1. alpha-D-Glucose 6-phosphate ketol-isomerase (MNXR35757_i), EC 5.3.1.9
   beta-D-fructofuranose 6-phosphate(2-) ⇌ alpha-D-glucose 6-phosphate(2-)  (intracellular)
   Genes: C427_0714
   KEGG R02740

2. alpha-D-Glucose 1-phosphate 1,6-phosphomutase (MNXR34277_i), EC 5.4.2.10, 5.4.2.2, 5.4.2.5, 5.4.2.6, 5.4.2.8
   alpha-D-glucose 6-phosphate(2-) ⇌ alpha-D-glucose 1-phosphate(2-)  (intracellular)
   Genes: C427_3209
   KEGG R00959

3. UTP:alpha-D-glucose-1-phosphate uridylyltransferase (MNXR37123_i), EC 2.7.7.9
   H(+) + diphosphate(3-) + UDP-D-glucose(2-) ⇌ H(+) + UTP (3-) + alpha-D-glucose 1-phosphate(2-)  (intracellular)
   Genes: C427_1655
   KEGG R00289

4. UDP-glucose glucophosphohydrolase (MNXR39729_i), EC 3.6.1.45, 3.6.1.8, 3.6.1.9
   H2O + UDP-D-glucose(2-) ⇌ 2 H(+) + UMP(2-) + alpha-D-glucose 1-phosphate(2-)  (intracellular)
   Genes: C427_0863
   KEGG R00287

5. ATP:alpha-D-glucose-1-phosphate adenylyltransferase (MNXR33815_i), EC 2.7.7.27
   H(+) + ATP + alpha-D-glucose 1-phosphate(2-) ⇌ diphosphate(3-) + ADP-D-glucose  (intracellular)
   Genes: C427_4036
   KEGG R00948

6. ADP-glucose:1,4-alpha-D-glucan 4-alpha-D-glucosyltransferase (MNXR59368_i), EC 2.4.1.21
   linear maltodextrin + ADP ⇌ ADP-D-glucose + linear maltodextrin  (intracellular)
   Genes: C427_0122
   KEGG R02421, R06049

7. 1,4-alpha-D-Glucan:1,4-alpha-D-glucan 6-alpha-D-(1,4-alpha-D-glucano)-transferase (MNXR59322_i), EC 2.4.1.18
   linear maltodextrin ⇌ starch  (intracellular)
   Genes: C427_1859
   KEGG R02110, R06186

8. 1,4-alpha-D-Glucan glucanohydrolase (MNXR14946_i), EC 3.2.1.1
   starch ⇌ starch + H2O  (intracellular)
   Genes: C427_1571
   KEGG R02108, R06209

9. 1,4-alpha-D-Glucan:orthophosphate alpha-D-glucosyltransferase (MNXR59323_i), EC 2.4.1.1
   linear maltodextrin + alpha-D-glucose 1-phosphate(2-) ⇌ starch + phosphate  (intracellular)
   Genes: C427_3208
   KEGG R02111, R06185

10. R09995 (MNXR61295_i)
   alpha,alpha-trehalose ⇌ starch  (intracellular)
   Genes: C427_1860
   KEGG R09995

11. 1,4-alpha-D-Glucan:1,4-alpha-D-glucan 4-alpha-D-glycosyltransferase (MNXR59801_i), EC 2.4.1.25
   maltose ⇌ D-glucopyranose + linear maltodextrin  (intracellular)
   Genes: C427_1858 or C427_2622
   KEGG R05196, R06069

12. alpha,alpha-trehalose glucohydrolase (MNXR5123_i), EC 3.2.1.28
   alpha,alpha-trehalose + H2O ⇌ 2 D-glucopyranose  (intracellular)
   Genes: C427_0659
   KEGG R00010, R06103

13. sucrose:phosphate alpha-D-glucosyltransferase (MNXR34806_i), EC 2.4.1.7
   sucrose + phosphate ⇌ beta-D-fructofuranose + alpha-D-glucose 1-phosphate(2-)  (intracellular)
   Genes: C427_3016
   KEGG R00803, R06034

14. sucrose alpha-glucohydrolase (MNXR11052_i), EC 3.2.1.20, 3.2.1.21, 3.2.1.22, 3.2.1.26, 3.2.1.48
   sucrose + H2O ⇌ beta-D-fructofuranose + alpha-D-glucose  (intracellular)
   Genes: C427_2622
   KEGG R00802, R06088

15. ATP:alpha-D-glucose 6-phosphotransferase (MNXR14890_i), EC 2.7.1.1, 2.7.1.2
   H(+) + alpha-D-glucose 6-phosphate(2-) + ADP ⇌ ATP + alpha-D-glucose  (intracellular)
   Genes: C427_4551
   KEGG R01786

16. D-Glucoside glucohydrolase (MNXR59493_i), EC 3.2.1.21
   H2O + D-glucoside ⇌ a primary alcohol + alpha-D-glucose  (intracellular)
   Genes: C427_1114 or C427_1115 or C427_1401 or C427_3394 or C427_3396
   KEGG R03527

17. maltose glucohydrolase (MNXR14508_i), EC 3.2.1.20
   maltose + H2O ⇌ 2 alpha-D-glucose  (intracellular)
   Genes: C427_2622 or C427_1858
   KEGG R00028, R06084

18. alpha-D-Glucose 6-phosphate phosphohydrolase (MNXR14892_i), EC 3.1.3.9
   H2O + alpha-D-glucose 6-phosphate(2-) ⇌ phosphate + alpha-D-glucose  (intracellular)
   Genes: C427_4551
   KEGG R01788

19. UDP-glucose:NAD+ 6-oxidoreductase (MNXR24865_i), EC 1.1.1.22
   H2O + UDP-D-glucose(2-) + 2 NAD(+) ⇌ 3 H(+) + 2 NADH(2-) + UDP-alpha-D-glucuronate(3-)  (intracellular)
   Genes: C427_1654
   KEGG R00286

20. UDP-glucuronate 4-epimerase (MNXR5459_i), EC 5.1.3.6
   UDP-alpha-D-galacturonate ⇌ UDP-alpha-D-glucuronate(3-)  (intracellular)
   Genes: C427_4161
   KEGG R01385

21. cellobiose glucohydrolase (MNXR14507_i), EC 3.2.1.21
   H2O + cellobiose ⇌ 2 beta-D-glucose  (intracellular)
   Genes: C427_1114 or C427_1115 or C427_1401 or C427_3394 or C427_3396
   KEGG R00026

22. 1,4-beta-D-Glucan glucohydrolase (MNXR35780_i), EC 3.2.1.21
   H2O + Cellulose ⇌ beta-D-glucose + Cellulose  (intracellular)
   Genes: C427_1114 or C427_1115 or C427_1401 or C427_3394 or C427_3396
   KEGG R02887, R06077

23. R02780 (MNXR15148_i), EC 2.7.1.69
   2 H(+) + alpha,alpha-trehalose 6-phosphate(2-) + Protein histidine ⇌ alpha,alpha-trehalose + Protein N(pi)-phospho-L-histidine  (intracellular)
   Genes: C427_3197
   KEGG R02780, R06229

24. Protein-N(pai)-phosphohistidine:sugar N(pai)-phosphotransferase (MNXR15560_i), EC 2.7.1.69
   2 H(+) + maltose 6'-phosphate(2-) + Protein histidine ⇌ maltose + Protein N(pi)-phospho-L-histidine  (intracellular)
   Genes: C427_3197
   KEGG R04111, R06236